571438.0 (lanl/friendlyNets): Peptidoglycan biosynthesis
Organism: Desulfovibrio legallii
6 reactions and 4 genes.
The model file names no subsystems; reactions are grouped by the subsystem or pathway that their identifiers have in BiGG, VMH, KEGG or MetaCyc, so a group may be only a fragment of its pathway.

reaction | equation | compartment | EC | gene rule | PMID
rxn03141_c0: UDP-N-acetylmuramoyl-L-alanyl-D-glutamyl-L-lysine:alanyl-D-alanine | Ala-Ala + UDP-N-acetylmuramoyl-L-alanyl-gamma-D-glutamyl-L-lysine + ATP => ADP + Phosphate + H+ + UDPMurAc(oyl-L-Ala-D-gamma-Glu-L-Lys-D-Ala-D-Ala) | cytosol | 6.3.2.10 | SDF49922.1 | -
rxn03903_c0: UDPMurAc(oyl-L-Ala-D-gamma-Glu-L-Lys-D-Ala-D-Ala):undecaprenyl-phosphate phospho-N-acetylmuramoyl-pentapeptide-transferase | Undecaprenylphosphate + UDPMurAc(oyl-L-Ala-D-gamma-Glu-L-Lys-D-Ala-D-Ala) <=> MurAc(oyl-L-Ala-D-gamma-Glu-L-Lys-D-Ala-D-Ala)-diphospho- undecaprenol + UMP | cytosol | 2.7.8.13 | SDF49945.1 | -
rxn03904_c0: UDP-N-acetylmuramoyl-L-alanyl-gamma-D-glutamyl-meso-2,6-diaminopimeloyl-D-alanyl-D-alanine:undecaprenyl-phosphate phospho-N-acetylmuramoyl-pentapeptide-transferase | UDP-N-acetylmuramoyl-L-alanyl-D-glutamyl-6-carboxy-L-lysyl-D-alanyl- D-alanine + Undecaprenylphosphate <=> UMP + Undecaprenyl-diphospho-N-acetylmuramoyl-L-alanyl-D-glutamyl-meso-2-6-diaminopimeloyl-D-alanyl-D-alanine | cytosol | 2.7.8.13 | SDF49945.1 | -
rxn03408_c0: UDP-N-acetyl-D-glucosamine:undecaprenyl-diphospho-N-acetylmuramoyl-L-alanyl-gamma-D-glutamyl-meso-2,6-diaminopimeloyl-D-alanyl-D-alanine 4-beta-N-acetylglucosaminlytransferase | UDP-N-acetylglucosamine + Undecaprenyl-diphospho-N-acetylmuramoyl-L-alanyl-D-glutamyl-meso-2-6-diaminopimeloyl-D-alanyl-D-alanine <=> UDP + Undecaprenyl-diphospho-N-acetylmuramoyl--N-acetylglucosamine-L-ala-D-glu-meso-2-6-diaminopimeloyl-D-ala-D-ala | cytosol | 2.4.1.227 | SDF50034.1 | -
rxn03933_c0: UDP-N-acetyl-D-glucosamine:N-acetyl-alpha-D-muramyl(oyl-L-Ala-gamma-D-Glu-L-Lys-D-Ala-D-Ala)-diphosphoundecaprenol 4-beta-N-acetylglucosaminlytransferase | UDP-N-acetylglucosamine + MurAc(oyl-L-Ala-D-gamma-Glu-L-Lys-D-Ala-D-Ala)-diphospho- undecaprenol <=> Undecaprenyl-diphospho-N-acetylmuramoyl-(N-acetylglucosamine)-L-alanyl-gamma-D-glutamyl-L-lysyl-D-alanyl-D-alanine + UDP | cytosol | 2.4.1.227 | SDF50034.1 | -
rxn03901_c0: Undecaprenyl-diphosphate phosphohydrolase | H2O + Bactoprenyl diphosphate => Phosphate + 2 H+ + Undecaprenylphosphate | cytosol | 3.6.1.27 | SDF35909.1 | -